Glycosphingolipid metabolism in an organism or community that the file does not name
Subsystem of Genome-scale metabolic model for hepatocytes, iHepatocytes2322 (RyanYip-Kat/scCompass), a genome-scale metabolic model of an organism or community that the file does not name. It holds 21 reactions.

1. HMR_0794, EC 3.1.6.2
   dehydroepiandrosterone sulfate + H2O -> dehydroepiandrosterone + sulfate  (cytosol)

2. HMR_0797, EC 3.1.4.12
   H2O + SM pool -> ceramide pool + phosphocholine  (compartment l)

3. Beta-N-Acetylhexosaminidase (HMR_0808), EC 3.2.1.52
   globoside + H2O -> globotriaosylceramide + N-acetylgalactosamine  (compartment l)

4. HMR_0804, EC 3.2.1.52
   globotriaosylceramide + H2O -> galactose + LacCer pool  (compartment l)

5. HMR_0786, EC 3.2.1.23
   H2O + LacCer pool -> galactose + glucosylceramide pool  (compartment l)

6. HMR_0787, EC 3.2.1.45
   glucosylceramide pool + H2O -> ceramide pool + glucose  (compartment l)

7. HMR_0832, EC 3.2.1.23
   GM1 + H2O -> galactose + GM2  (compartment l)

8. HMR 0835 (HMR_0835)
   GM2 + GM2A -> GM2A-GM2  (compartment l)

9. Beta-N-Acetylhexosaminidase (HMR_0836), EC 3.2.1.52
   GM2A-GM2 + H2O -> GM2A + GM3 + N-acetylgalactosamine  (compartment l)

10. HMR_0826, EC 3.2.1.18
   GM3 + H2O -> LacCer pool + N-acetylneuraminate  (compartment l)

11. HMR_0914, EC 3.2.1.46
   H2O + psychosine -> galactose + sphingosine  (compartment l)

12. HMR_0915, EC 2.8.2.11
   PAPS + psychosine <-> PAP + psychosine sulfate  (cytosol)

13. HMR_0919, EC 2.4.1.45
   ceramide pool + UDP-galactose -> D-galactosyl-N-acylsphingosine + UDP  (cytosol)

14. HMR_0924, EC 2.4.1.-
   D-galactosyl-N-acylsphingosine + UDP-galactose -> digalactosylceramide + UDP  (cytosol)

15. HMR_0920, EC 2.4.1.45
   ceramide pool + UDP-galactose -> D-galactosyl-N-acylsphingosine + UDP  (Golgi apparatus)

16. HMR_0925, EC 2.4.1.-
   D-galactosyl-N-acylsphingosine + UDP-galactose -> digalactosylceramide + UDP  (Golgi apparatus)

17. HMR_0921, EC 2.4.1.45
   ceramide pool + UDP-galactose -> D-galactosyl-N-acylsphingosine + UDP  (endoplasmic reticulum)

18. HMR_0926, EC 2.4.1.-
   glucosylceramide pool + UDP-galactose -> LacCer pool + UDP  (cytosol)

19. HMR_0790, EC 3.1.6.8
   H2O + sulfatide -> D-galactosyl-N-acylsphingosine + sulfate  (compartment l)

20. HMR_0792, EC 2.8.2.11
   D-galactosyl-N-acylsphingosine + PAPS -> PAP + sulfatide  (compartment l)

21. Galactosylceramidase (HMR_0793), EC 3.2.1.46
   D-galactosyl-N-acylsphingosine + H2O -> ceramide pool + glucose  (compartment l)